Cell wall biosynthesis in Listeria monocytogenes J0161
Subsystem of Listeria_monocytogenes_J0161_FSL_R2_499 (opencobra/cobratoolbox), a genome-scale metabolic model of Listeria monocytogenes J0161. It holds 57 reactions and 29 genes.

1. CDP-glycerol polyglycerophosphate glycerophosphotransferase
   N-Acetyl-beta-D-mannosaminyl-1,4-N-acetyl-D- glucosaminyldiphosphoundecaprenol + 45 CDPglycerol ⇌ 45 H+ + Prenol-45n teichoic acid + 45 CMP  (cytosol)
   Genes: 393130.11.peg.1144

2. D-alanine-polyphosphoribitol ligase
   45 ATP + 45 D-alanine + Prenol-45n teichoic acid → 45 H2O + 45 AMP + 45 Diphosphate + Prenol-45n teichoic acid-alanine substituted  (cytosol)
   Genes: 393130.11.peg.1022 and 393130.11.peg.1025 and 393130.11.peg.1026 and 393130.11.peg.1024

3. Teichoic acid D-alanine substituted export
   Prenol-45n teichoic acid-alanine substituted + Peptidoglycan polymer (n-1 subunits) ⇌ Undecaprenyl phosphate + glycerol teichoic acid (n=45), linked, D-ala substituted  (cytosol)
   Genes: 393130.11.peg.1130 and 393130.11.peg.1129

4. UDP-N-acetylglucosamine:undecaprenylphosphate N-acetylglucosamine -1-phosphate transferase
   UDP-N-acetyl-alpha-D-glucosamine(2-) + Undecaprenyl phosphate → UMP + Undecaprenyl diphospho N-acetyl-glucosamine  (cytosol)
   Genes: 393130.11.peg.1010 or 393130.11.peg.2582

5. Minor teichoic acid synthesis (n=30)
   H2O + 30 UDPglucose + 30 UDP-N-acetyl-D-galactosamine(2-) ⇌ 30 UMP + 30 UDP + minor teichoic acid (acetylgalactosamine glucose phosphate, n=30)  (cytosol)

6. phospho-N-acetylmuramoyl-pentapeptide-transferase (gamma-glutamate), EC 2.7.8.13
   Undecaprenyl phosphate + UDP-N-acetylmuramoyl-L-alanyl-gamma-D-glutamyl-L-lysyl-D-alanyl-D-alanine → UMP + Undecaprenyl-diphospho-N-acetylmuramoyl-L-alanyl-gamma-D-glutamyl-L-lysyl-D-alanyl-D-alanine  (cytosol)
   Genes: 393130.11.peg.2088

7. UDP-N-acetylglucosamine-N-acetylmuramyl-(pentapeptide)pyrophosphoryl-undecaprenol N-acetylglucosamine transferase, EC 2.4.1.227
   UDP-N-acetyl-alpha-D-glucosamine(2-) + Undecaprenyl-diphospho-N-acetylmuramoyl-L-alanyl-gamma-D-glutamyl-L-lysyl-D-alanyl-D-alanine → H+ + UDP + Undecaprenyl-diphospho-N-acetylmuramoyl-(N-acetylglucosamine)-L-alanyl-gamma-D-glutamyl-L-lysyl-D-alanyl-D-alanine  (cytosol)
   Genes: 393130.11.peg.2086

8. glutamine synthetase (uaaGgla), EC 6.3.1.2, 6.3.5.-
   ATP + Ammonium + Undecaprenyl-diphospho-N-acetylmuramoyl-(N-acetylglucosamine)-L-alanyl-gamma-D-glutamyl-L-lysyl-D-alanyl-D-alanine → H+ + phosphate + ADP + Undecaprenyl-diphospho-N-acetylmuramoyl-(N-acetylglucosamine)-L-alanyl-D-isoglutaminyl-L-lysyl-D-alanyl-D-alanine  (cytosol)
   Genes: 393130.11.peg.1343

9. phospho-N-acetylmuramoyl-pentapeptide-transferase (meso-2,6-diaminopimelate), EC 2.7.8.13
   Undecaprenyl phosphate + UDP-N-acetylmuramoyl-L-alanyl-D-glutamyl-meso-2,6-diaminopimeloyl-D-alanyl-D-alanine → UMP + Undecaprenyl-diphospho-N-acetylmuramoyl-L-alanyl-D-glutamyl-meso-2,6-diaminopimeloyl-D-alanyl-D-alanine  (cytosol)
   Genes: 393130.11.peg.2088

10. UDP-N-acetylglucosamine-N-acetylmuramyl-(pentapeptide)pyrophosphoryl-undecaprenol N-acetylglucosamine transferase, EC 2.4.1.227
   UDP-N-acetyl-alpha-D-glucosamine(2-) + Undecaprenyl-diphospho-N-acetylmuramoyl-L-alanyl-D-glutamyl-meso-2,6-diaminopimeloyl-D-alanyl-D-alanine → H+ + UDP + Undecaprenyl-diphospho-N-acetylmuramoyl-(N-acetylglucosamine)-L-ala-D-glu-meso-2,6-diaminopimeloyl-D-ala-D-ala  (cytosol)
   Genes: 393130.11.peg.2086

11. glutamine synthetase (uaagmda), EC 6.3.1.2
   ATP + Ammonium + Undecaprenyl-diphospho-N-acetylmuramoyl-(N-acetylglucosamine)-L-ala-D-glu-meso-2,6-diaminopimeloyl-D-ala-D-ala → H+ + phosphate + ADP + Undecaprenyl-diphospho-N-acetylmuramoyl-(N-acetylglucosamine)-L-alanyl-D-glutaminyl-meso-2,6-diaminopimeloyl-D-alanyl-D-alanine  (cytosol)
   Genes: 393130.11.peg.1343

12. Peptidoglycan subunit synthesis
   H+ + Undecaprenyl-diphospho-N-acetylmuramoyl-(N-acetylglucosamine)-L-ala-D-glu-meso-2,6-diaminopimeloyl-D-ala-D-ala + Peptidoglycan polymer (n-1 subunits) → CO2 + Undecaprenyl diphosphate + Peptidoglycan polymer (n subunits)  (cytosol)
   Genes: 393130.11.peg.1939 or 393130.11.peg.2283

13. undecaprenyl-diphosphatase
   H2O + Undecaprenyl diphosphate → H+ + phosphate + Undecaprenyl phosphate  (cytosol)

14. Teichoic acid glucose substituted export
   Peptidoglycan polymer (n-1 subunits) + Prenol-45n teichoic acid-glucose substituted ⇌ Undecaprenyl phosphate + glycerol teichoic acid (n=45), linked, glucose substituted  (cytosol)
   Genes: 393130.11.peg.1130 and 393130.11.peg.1129

15. Teichoic acid unsubstituted export
   Prenol-45n teichoic acid + Peptidoglycan polymer (n-1 subunits) ⇌ Undecaprenyl phosphate + glycerol teichoic acid (n=45), linked, unsubstituted  (cytosol)
   Genes: 393130.11.peg.1130 and 393130.11.peg.1129

16. Polyglycerol-phosphate alpha-glucosyltransferase
   45 UDPglucose + Prenol-45n teichoic acid ⇌ 45 H+ + 45 UDP + Prenol-45n teichoic acid-glucose substituted  (cytosol)

17. Ethanolamine ammonia-lyase, EC 4.3.1.7
   Ethanolamine → acetaldehyde + Ammonium  (cytosol)
   Genes: 393130.11.peg.1217 or 393130.11.peg.1216

18. glucosamine-1-phosphate N-acetyltransferase, EC 2.3.1.157, 2.3.1.4
   Acetyl-CoA + D-Glucosamine 1-phosphate → H+ + CoA + N-Acetyl-D-glucosamine 1-phosphate  (cytosol)
   Genes: 393130.11.peg.207

19. glutamine synthetase (uaaAgld), EC 6.3.1.2
   ATP + Ammonium + Undecaprenyl-diphospho-N-acetylmuramoyl-(N-acetylglucosamine)-L-alanyl-D-glutamyl-L-lysyl-D-alanyl-D-alanine → H+ + phosphate + ADP + Undecaprenyl-diphospho-N-acetylmuramoyl-(N-acetylglucosamine)-L-alanyl-D-glutaminyl-L-lysyl-D-alanyl-D-alanine  (cytosol)
   Genes: 393130.11.peg.1343

20. Hexadecanoyl(palmitoyl)-glycerol-3-phosphate O-acyltransferase
   fa6coa,Iso-C16:0 CoA Isohexadecanoyl-CoA + Glycerol 3-phosphate ⇌ CoA + 1-hexadecanoyl-sn-glycerol 3-phosphate  (cytosol)
   Genes: 393130.11.peg.1328 and (393130.11.peg.1856 or 393130.11.peg.1857)

21. isoheptadecanoyl-UDP-glucosyltransferase (monoglucosyl)
   UDPglucose + 1,2-Diisoheptadecanoyl-sn-glycerol ⇌ H+ + UDP + Monoglucosyl-1,2 diisoheptadecanoylglycerol  (cytosol)

22. isoheptadecanoyl-UDP-glucosyltransferase (diglucosyl)
   UDPglucose + Monoglucosyl-1,2 diisoheptadecanoylglycerol ⇌ H+ + UDP + Diglucosyl-1,2 diisoheptadecanoylglycerol  (cytosol)

23. isoheptadecanoyl-lipoteichoic acid synthesis (n=24), linked, unsubstituted
   24 CDPglycerol + Diglucosyl-1,2 diisoheptadecanoylglycerol ⇌ 24 H+ + 24 CMP + Isoheptadecanoyllipoteichoic acid (n=24), linked, unsubstituted  (cytosol)

24. Isoheptadecanoyl-lipoteichoic acid synthesis n=24 linked glucose substituted
   24 UDPglucose + Isoheptadecanoyllipoteichoic acid (n=24), linked, unsubstituted ⇌ 24 H+ + 24 UDP + Isoheptadecanoyllipoteichoic acid (n=24), linked, glucose substituted  (cytosol)

25. Isoheptadecanoyl-lipoteichoic acid synthesis n=24 unlinked D-alanine substituted
   24 ATP + 24 D-alanine + Isoheptadecanoyllipoteichoic acid (n=24), linked, unsubstituted → 24 H2O + 24 AMP + 24 Diphosphate + Isoheptadecanoyllipoteichoic acid (n=24), linked, D-alanine substituted  (cytosol)
   Genes: 393130.11.peg.1022

26. isoheptadecanoyl-lipoteichoic acid synthesis (n=24), linked, N-acetylglucosamine substituted
   24 UDP-N-acetyl-alpha-D-glucosamine(2-) + Isoheptadecanoyllipoteichoic acid (n=24), linked, unsubstituted ⇌ 24 H+ + 24 UDP + Isoheptadecanoyllipoteichoic acid (n=24), linked, N-acetyl-D-glucosamine  (cytosol)
   Genes: 393130.11.peg.1010 or 393130.11.peg.2582

27. phosphoglucosamine mutase, EC 5.4.2.10
   D-Glucosamine 1-phosphate ⇌ D-Glucosamine 6-phosphate  (cytosol)
   Genes: 393130.11.peg.2171 or 393130.11.peg.1918

28. Stearoyl-glycerol-3-phosphate O-acyltransferase
   Stearoyl-CoA (n-C18:0CoA) + Glycerol 3-phosphate → CoA + 1-octadecanoyl-sn-glycerol 3-phosphate  (cytosol)
   Genes: 393130.11.peg.1328 and (393130.11.peg.1856 or 393130.11.peg.1857)

29. Stearoyl-UDP-glucosyltransferase monoglucosyl
   1,2-Diacyl-sn-glycerol (dioctadecanoyl, n-C18:0) + UDPglucose → H+ + UDP + Monoglucosyl-1,2 distearoylglycerol  (cytosol)

30. Stearoyl-UDP-glucosyltransferase diglucosyl
   UDPglucose + Monoglucosyl-1,2 distearoylglycerol → H+ + UDP + Diglucosyl-1,2 distearoylglycerol  (cytosol)

31. stearoyl-lipoteichoic acid synthesis (n=24), linked, unsubstituted
   24 CDPglycerol + Diglucosyl-1,2 distearoylglycerol ⇌ 24 H+ + 24 CMP + Stearoyllipoteichoic acid (n=24), linked, unsubstituted  (cytosol)

32. Stearoyl-lipoteichoic acsd synthesis n=24 linked glucose substituted
   24 UDPglucose + Stearoyllipoteichoic acid (n=24), linked, unsubstituted ⇌ 24 H+ + 24 UDP + Stearoyllipoteichoic acid (n=24), linked, glucose substituted  (cytosol)

33. Stearoyl-lipoteichoic acid synthesis n=24 unlinked D-alanine substituted
   24 ATP + 24 D-alanine + Stearoyllipoteichoic acid (n=24), linked, unsubstituted → 24 H2O + 24 AMP + 24 Diphosphate + Stearoyllipoteichoic acid (n=24), linked, D-alanine substituted  (cytosol)
   Genes: 393130.11.peg.1022

34. stearoyl-lipoteichoic acid synthesis (n=24), linked, N-acetylglucosamine substituted
   24 UDP-N-acetyl-alpha-D-glucosamine(2-) + Stearoyllipoteichoic acid (n=24), linked, unsubstituted ⇌ 24 H+ + 24 UDP + Stearoyllipoteichoic acid (n=24), linked, N-acetyl-D-glucosamine  (cytosol)
   Genes: 393130.11.peg.1010 or 393130.11.peg.2582

35. Tetradecanoyl-CoA(myristoyl)-glycerol-3-phosphate O-acyltransferase
   Tetradecanoyl-CoA (n-C14:0CoA) + Glycerol 3-phosphate ⇌ CoA + 1-tetradecanoyl-sn-glycerol 3-phosphate  (cytosol)
   Genes: 393130.11.peg.1328 and (393130.11.peg.1856 or 393130.11.peg.1857)

36. anteisoheptadecanoyl-lipoteichoic acid synthesis (n=24), linked, unsubstituted
   Diglucosyl-1,2 dianteisoheptadecanoylglycerol + 24 CDPglycerol ⇌ 24 H+ + 24 CMP + Anteisoheptadecanoyllipoteichoic acid (n=24), linked, unsubstituted  (cytosol)

37. Anteisoheptadecanoyl-lipoteichoic acid synthesis n=24 linked glucose substituted
   24 UDPglucose + Anteisoheptadecanoyllipoteichoic acid (n=24), linked, unsubstituted ⇌ 24 H+ + 24 UDP + Anteisoheptadecanoyllipoteichoic acid (n=24), linked, glucose substituted  (cytosol)

38. Anteisoheptadecanoyl-lipoteichoic acid synthesis n=24 unlinked D-alanine substituted
   24 ATP + 24 D-alanine + Anteisoheptadecanoyllipoteichoic acid (n=24), linked, unsubstituted → 24 H2O + 24 AMP + 24 Diphosphate + Anteisoheptadecanoyllipoteichoic acid (n=24), linked, D-alanine substituted  (cytosol)
   Genes: 393130.11.peg.1022

39. anteisoheptadecanoyl-lipoteichoic acid synthesis (n=24), linked, N-acetylglucosamine substituted
   24 UDP-N-acetyl-alpha-D-glucosamine(2-) + Anteisoheptadecanoyllipoteichoic acid (n=24), linked, unsubstituted ⇌ 24 H+ + 24 UDP + Anteisoheptadecanoyllipoteichoic acid (n=24), linked, N-acetyl-D-glucosamine  (cytosol)
   Genes: 393130.11.peg.1010 or 393130.11.peg.2582

40. Myristoyl-lipoteichoic acid synthesis n=24 unlinked D-alanine substituted
   24 ATP + 24 D-alanine + Myristoyllipoteichoic acid (n=24), linked, unsubstituted → 24 H2O + 24 AMP + 24 Diphosphate + Myristoyllipoteichoic acid (n=24), linked, D-alanine substituted  (cytosol)
   Genes: 393130.11.peg.1022

41. Palmitoyl-lipoteichoic acid synthesis n=24 unlinked D-alanine substituted
   24 ATP + 24 D-alanine + Palmitoyllipoteichoic acid (n=24), linked, unsubstituted → 24 H2O + 24 AMP + 24 Diphosphate + Palmitoyllipoteichoic acid (n=24), linked, D-alanine substituted  (cytosol)
   Genes: 393130.11.peg.1022

42. Anteisopentadecanoyl-lipoteichoic acid synthesis n=24 unlinked D-alanine substituted
   24 ATP + 24 D-alanine + Anteisopentadecanoyllipoteichoic acid (n=24), linked, unsubstituted → 24 H2O + 24 AMP + 24 Diphosphate + Anteisopentadecanoyllipoteichoic acid (n=24), linked, D-alanine substituted  (cytosol)
   Genes: 393130.11.peg.1022

43. Isotetradecanoyl-lipoteichoic acid synthesis n=24 unlinked D-alanine substituted
   24 ATP + 24 D-alanine + Isotetradecanoyllipoteichoic acid (n=24), linked, unsubstituted → 24 H2O + 24 AMP + 24 Diphosphate + Isotetradecanoyllipoteichoic acid (n=24), linked, D-alanine substituted  (cytosol)
   Genes: 393130.11.peg.1022

44. Isopentadecanoyl-lipoteichoic acid synthesis n=24 unlinked D-alanine substituted
   24 ATP + 24 D-alanine + Isopentadecanoyllipoteichoic acid (n=24), linked, unsubstituted → 24 H2O + 24 AMP + 24 Diphosphate + Isopentadecanoyllipoteichoic acid (n=24), linked, D-alanine substituted  (cytosol)
   Genes: 393130.11.peg.1022

45. Isohexadecanoyl-lipoteichoic acid synthesis n=24 unlinked D-alanine substituted
   24 ATP + 24 D-alanine + Isohexadecanoyllipoteichoic acid (n=24), linked, unsubstituted → 24 H2O + 24 AMP + 24 Diphosphate + Isohexadecanoyllipoteichoic acid (n=24), linked, D-alanine substituted  (cytosol)
   Genes: 393130.11.peg.1022

46. myristoyl-lipoteichoic acid synthesis (n=24), linked, N-acetylglucosamine substituted
   24 UDP-N-acetyl-alpha-D-glucosamine(2-) + Myristoyllipoteichoic acid (n=24), linked, unsubstituted ⇌ 24 H+ + 24 UDP + Myristoyllipoteichoic acid (n=24), linked, N-acetyl-D-glucosamine  (cytosol)
   Genes: 393130.11.peg.1010 or 393130.11.peg.2582

47. palmitoyl-lipoteichoic acid synthesis (n=24), linked, N-acetylglucosamine substituted
   24 UDP-N-acetyl-alpha-D-glucosamine(2-) + Palmitoyllipoteichoic acid (n=24), linked, unsubstituted ⇌ 24 H+ + 24 UDP + Palmitoyllipoteichoic acid (n=24), linked, N-acetyl-D-glucosamine  (cytosol)
   Genes: 393130.11.peg.1010 or 393130.11.peg.2582

48. anteisopentadecanoyl-lipoteichoic acid synthesis (n=24), linked, N-acetylglucosamine substituted
   24 UDP-N-acetyl-alpha-D-glucosamine(2-) + Anteisopentadecanoyllipoteichoic acid (n=24), linked, unsubstituted ⇌ 24 H+ + 24 UDP + Anteisopentadecanoyllipoteichoic acid (n=24), linked, N-acetyl-D-glucosamine  (cytosol)
   Genes: 393130.11.peg.1010 or 393130.11.peg.2582

49. isotetradecanoyl-lipoteichoic acid synthesis (n=24), linked, N-acetylglucosamine substituted
   24 UDP-N-acetyl-alpha-D-glucosamine(2-) + Isotetradecanoyllipoteichoic acid (n=24), linked, unsubstituted ⇌ 24 H+ + 24 UDP + Isotetradecanoyllipoteichoic acid (n=24), linked, N-acetyl-D-glucosamine  (cytosol)
   Genes: 393130.11.peg.1010 or 393130.11.peg.2582

50. isopentadecanoyl-lipoteichoic acid synthesis (n=24), linked, N-acetylglucosamine substituted
   24 UDP-N-acetyl-alpha-D-glucosamine(2-) + Isopentadecanoyllipoteichoic acid (n=24), linked, unsubstituted ⇌ 24 H+ + 24 UDP + Isopentadecanoyllipoteichoic acid (n=24), linked, N-acetyl-D-glucosamine  (cytosol)
   Genes: 393130.11.peg.1010 or 393130.11.peg.2582

51. isohexadecanoyl-lipoteichoic acid synthesis (n=24), linked, N-acetylglucosamine substituted
   24 UDP-N-acetyl-alpha-D-glucosamine(2-) + Isohexadecanoyllipoteichoic acid (n=24), linked, unsubstituted ⇌ 24 H+ + 24 UDP + Isohexadecanoyllipoteichoic acid (n=24), linked, N-acetyl-D-glucosamine  (cytosol)
   Genes: 393130.11.peg.1010 or 393130.11.peg.2582

52. UDP-N-acetylenolpyruvoylglucosamine reductase, EC 1.3.1.98
   H+ + NADPH + UDP-N-acetyl-3-O-(1-carboxyvinyl)-D-glucosamine → NADP+ + UDP-N-acetylmuramate  (cytosol)
   Genes: 393130.11.peg.1465 or 393130.11.peg.752

53. UDP-N-acetylmuramoyl-L-alanine synthetase, EC 6.3.2.8
   ATP + L-alanine + UDP-N-acetylmuramate → H+ + phosphate + ADP + UDP-N-acetylmuramoyl-L-alanine  (cytosol)
   Genes: 393130.11.peg.1652

54. UDP-N-acetylmuramoyl-L-alanyl-D-glutamate synthetase, EC 6.3.2.9
   ATP + D-Glutamate + UDP-N-acetylmuramoyl-L-alanine → H+ + phosphate + ADP + UDP-N-acetylmuramoyl-L-alanyl-D-glutamate  (cytosol)
   Genes: 393130.11.peg.2087

55. UDP-N-acetylmuramoyl-L-alanyl-D-glutamyl-meso-2,6-diaminopimelate synthetase, EC 6.3.2.13
   ATP + meso-2,6-Diaminoheptanedioate + UDP-N-acetylmuramoyl-L-alanyl-D-glutamate → H+ + phosphate + ADP + UDP-N-acetylmuramoyl-L-alanyl-D-gamma-glutamyl-meso-2,6-diaminopimelate  (cytosol)
   Genes: 393130.11.peg.2089

56. UDP-N-acetylmuramoyl-L-alanyl-D-glutamyl-meso-2,6-diaminopimeloyl-D-alanyl-D-alanine synthetase, EC 6.3.2.10
   ATP + D-Alanyl-D-alanine + UDP-N-acetylmuramoyl-L-alanyl-D-gamma-glutamyl-meso-2,6-diaminopimelate → H+ + phosphate + ADP + UDP-N-acetylmuramoyl-L-alanyl-D-glutamyl-meso-2,6-diaminopimeloyl-D-alanyl-D-alanine  (cytosol)
   Genes: 393130.11.peg.906

57. URFGTT, EC 2.1.1.163, 2.1.1.201
   S-Adenosyl-L-methionine + 2-Octaprenyl-6-methoxy-1,4-benzoquinone → H+ + S-Adenosyl-L-homocysteine + 2-Octaprenyl-3-methyl-6-methoxy-1,4-benzoquinone  (cytosol)
   Genes: 393130.11.peg.1353

Genes: 393130.11.peg.1010, 393130.11.peg.2582, 393130.11.peg.1022, 393130.11.peg.1025, 393130.11.peg.1026, 393130.11.peg.1024, 393130.11.peg.1144, 393130.11.peg.1217, 393130.11.peg.1216, 393130.11.peg.207, 393130.11.peg.1343, 393130.11.peg.1328, 393130.11.peg.1856, 393130.11.peg.1857, 393130.11.peg.2088, 393130.11.peg.1939, 393130.11.peg.2283, 393130.11.peg.2171, 393130.11.peg.1918, 393130.11.peg.1130, 393130.11.peg.1129, 393130.11.peg.2089, 393130.11.peg.2086, 393130.11.peg.2087, 393130.11.peg.1652, 393130.11.peg.1465, 393130.11.peg.752, 393130.11.peg.906, 393130.11.peg.1353